Pathway: Biosynthesis of secondary metabolites - Thomasclavelia spiroformis (part 1 of 2)
KEGG pathway tsf01110
Organism: Thomasclavelia spiroformis (Prokaryotes > Bacteria > other Bacillota > Thomasclavelia)
Genes are placed on KEGG's reference pathway by orthology. The organism may not use every step.
Class: Pathway map

Valine/isoleucine biosynthesis, pyruvate => valine / 2-oxobutanoate => isoleucine (module M00019, complete in this genome):
Step 1: Pyruvate <=> (S)-2-Acetolactate. (S)-2-Acetolactate + CO2 <=> 2 Pyruvate (R00226, EC 2.2.1.6). Catalysed by acetolactate synthase I/II/III large subunit: ilvB (NQ543_11600); acetolactate synthase I/III small subunit: ilvN (NQ543_11630).
Step 2: (S)-2-Acetolactate <=> 3-Hydroxy-3-methyl-2-oxobutanoic acid (R05071, EC 1.1.1.86). Catalysed by ketol-acid reductoisomerase: ilvC (NQ543_11625).
Step 3: 3-Hydroxy-3-methyl-2-oxobutanoic acid <=> (R)-2,3-Dihydroxy-3-methylbutanoate. (R)-2,3-Dihydroxy-3-methylbutanoate + NADP+ <=> 3-Hydroxy-3-methyl-2-oxobutanoic acid + NADPH + H+ (R04440, EC 1.1.1.86). Catalysed by ketol-acid reductoisomerase: ilvC.
- Alternative to steps 2-3: (S)-2-Acetolactate => (R)-2,3-Dihydroxy-3-methylbutanoate. (R)-2,3-Dihydroxy-3-methylbutanoate + NADP+ <=> (S)-2-Acetolactate + NADPH + H+ (R04439, EC 1.1.1.86). Catalysed by ketol-acid reductoisomerase: ilvC.
Step 4: (R)-2,3-Dihydroxy-3-methylbutanoate <=> 3-Methyl-2-oxobutanoic acid. (R)-2,3-Dihydroxy-3-methylbutanoate <=> 3-Methyl-2-oxobutanoic acid + H2O (R04441, EC 4.2.1.9). Catalysed by dihydroxy-acid dehydratase: ilvD (NQ543_11605).
Step 5: 3-Methyl-2-oxobutanoic acid <=> L-Valine. L-Valine + 2-Oxoglutarate <=> 3-Methyl-2-oxobutanoic acid + L-Glutamate (R01214, EC 2.6.1.42). Catalysed by branched-chain amino acid aminotransferase: NQ543_05455.
Step 6: New starting compound: 2-Oxobutanoate <=> (S)-2-Aceto-2-hydroxybutanoate. Pyruvate + 2-Oxobutanoate <=> (S)-2-Aceto-2-hydroxybutanoate + CO2 (R08648, EC 2.2.1.6). Catalysed by acetolactate synthase I/II/III large subunit: ilvB; acetolactate synthase I/III small subunit: ilvN.
Step 7: (S)-2-Aceto-2-hydroxybutanoate <=> (R)-3-Hydroxy-3-methyl-2-oxopentanoate (R05069, EC 1.1.1.86). Catalysed by ketol-acid reductoisomerase: ilvC.
Step 8: (R)-3-Hydroxy-3-methyl-2-oxopentanoate <=> (R)-2,3-Dihydroxy-3-methylpentanoate. (R)-2,3-Dihydroxy-3-methylpentanoate + NADP+ <=> (R)-3-Hydroxy-3-methyl-2-oxopentanoate + NADPH + H+ (R05068, EC 1.1.1.86). Catalysed by ketol-acid reductoisomerase: ilvC.
Step 9: (R)-2,3-Dihydroxy-3-methylpentanoate <=> (S)-3-Methyl-2-oxopentanoic acid. (R)-2,3-Dihydroxy-3-methylpentanoate <=> (S)-3-Methyl-2-oxopentanoic acid + H2O (R05070, EC 4.2.1.9). Catalysed by dihydroxy-acid dehydratase: ilvD.
Step 10: (S)-3-Methyl-2-oxopentanoic acid <=> L-Isoleucine. L-Isoleucine + 2-Oxoglutarate <=> (S)-3-Methyl-2-oxopentanoic acid + L-Glutamate (R02199, EC 2.6.1.42). Catalysed by branched-chain amino acid aminotransferase: NQ543_05455.

Histidine biosynthesis, PRPP => histidine (module M00026, complete in this genome):
Step 1: 5-Phospho-alpha-D-ribose 1-diphosphate <=> 1-(5-Phospho-D-ribosyl)-ATP. 1-(5-Phospho-D-ribosyl)-ATP + Diphosphate <=> ATP + 5-Phospho-alpha-D-ribose 1-diphosphate (R01071, EC 2.4.2.17). Catalysed by ATP phosphoribosyltransferase: hisG (NQ543_08210); ATP phosphoribosyltransferase regulatory subunit: NQ543_08215.
Step 2: 1-(5-Phospho-D-ribosyl)-ATP <=> Phosphoribosyl-AMP. 1-(5-Phospho-D-ribosyl)-ATP + H2O <=> Phosphoribosyl-AMP + Diphosphate (R04035, EC 3.6.1.31). Catalysed by phosphoribosyl-AMP cyclohydrolase / phosphoribosyl-ATP pyrophosphohydrolase: hisIE (NQ543_08180).
Step 3: Phosphoribosyl-AMP <=> 5-(5-Phospho-D-ribosylaminoformimino)-1-(5-phosphoribosyl)-imidazole-4-carboxamide. Phosphoribosyl-AMP + H2O <=> 5-(5-Phospho-D-ribosylaminoformimino)-1-(5-phosphoribosyl)-imidazole-4-carboxamide (R04037, EC 3.5.4.19). Catalysed by phosphoribosyl-AMP cyclohydrolase / phosphoribosyl-ATP pyrophosphohydrolase: hisIE.
Step 4: 5-(5-Phospho-D-ribosylaminoformimino)-1-(5-phosphoribosyl)-imidazole-4-carboxamide <=> N-(5'-Phospho-D-1'-ribulosylformimino)-5-amino-1-(5''-phospho-D-ribosyl)-4-imidazolecarboxamide (R04640, EC 5.3.1.16). Catalysed by phosphoribosylformimino-5-aminoimidazole carboxamide ribotide isomerase: hisA (NQ543_08190).
Step 5: N-(5'-Phospho-D-1'-ribulosylformimino)-5-amino-1-(5''-phospho-D-ribosyl)-4-imidazolecarboxamide <=> D-erythro-1-(Imidazol-4-yl)glycerol 3-phosphate. N-(5'-Phospho-D-1'-ribulosylformimino)-5-amino-1-(5''-phospho-D-ribosyl)-4-imidazolecarboxamide + L-Glutamine <=> D-erythro-1-(Imidazol-4-yl)glycerol 3-phosphate + 1-(5'-Phosphoribosyl)-5-amino-4-imidazolecarboxamide + L-Glutamate (R04558, EC 4.3.2.10). Catalysed by imidazole glycerol-phosphate synthase subunit HisF: hisF (NQ543_08185); imidazole glycerol-phosphate synthase subunit HisH: hisH (NQ543_08195).
Step 6: D-erythro-1-(Imidazol-4-yl)glycerol 3-phosphate <=> 3-(Imidazol-4-yl)-2-oxopropyl phosphate. D-erythro-1-(Imidazol-4-yl)glycerol 3-phosphate <=> 3-(Imidazol-4-yl)-2-oxopropyl phosphate + H2O (R03457, EC 4.2.1.19). Catalysed by imidazoleglycerol-phosphate dehydratase: hisB (NQ543_08200).
Step 7: 3-(Imidazol-4-yl)-2-oxopropyl phosphate <=> L-Histidinol phosphate. L-Histidinol phosphate + 2-Oxoglutarate <=> 3-(Imidazol-4-yl)-2-oxopropyl phosphate + L-Glutamate (R03243, EC 2.6.1.9). Catalysed by histidinol-phosphate aminotransferase: hisC (NQ543_02170).
Step 8: L-Histidinol phosphate <=> L-Histidinol. L-Histidinol phosphate + H2O <=> L-Histidinol + Orthophosphate (R03013, EC 3.1.3.15). Catalysed by histidinol-phosphatase (PHP family): NQ543_01465, NQ543_08175.
Step 9: L-Histidinol <=> L-Histidinal. L-Histidinol + NAD+ <=> L-Histidinal + NADH + H+ (R03012, EC 1.1.1.23). Catalysed by histidinol dehydrogenase: hisD (NQ543_08205).
Step 10: L-Histidinal <=> L-Histidine. L-Histidinal + H2O + NAD+ <=> L-Histidine + NADH + H+ (R01163, EC 1.1.1.23). Catalysed by histidinol dehydrogenase: hisD.

Lysine biosynthesis, DAP aminotransferase pathway, aspartate => lysine (module M00527, complete in this genome):
Step 1: L-Aspartate <=> 4-Phospho-L-aspartate. ATP + L-Aspartate <=> ADP + 4-Phospho-L-aspartate (R00480, EC 2.7.2.4). Catalysed by aspartate kinase: NQ543_09240, NQ543_10610.
Step 2: 4-Phospho-L-aspartate <=> L-Aspartate 4-semialdehyde. L-Aspartate 4-semialdehyde + Orthophosphate + NADP+ <=> 4-Phospho-L-aspartate + NADPH + H+ (R02291, EC 1.2.1.11). Catalysed by aspartate-semialdehyde dehydrogenase: NQ543_10615.
Step 3: L-Aspartate 4-semialdehyde <=> (2S,4S)-4-Hydroxy-2,3,4,5-tetrahydrodipicolinate. L-Aspartate 4-semialdehyde + Pyruvate <=> (2S,4S)-4-Hydroxy-2,3,4,5-tetrahydrodipicolinate + H2O (R10147, EC 4.3.3.7). Catalysed by 4-hydroxy-tetrahydrodipicolinate synthase: dapA (NQ543_11950).
Step 4: (2S,4S)-4-Hydroxy-2,3,4,5-tetrahydrodipicolinate <=> 2,3,4,5-Tetrahydrodipicolinate. 2,3,4,5-Tetrahydrodipicolinate + NAD+ + H2O <=> (2S,4S)-4-Hydroxy-2,3,4,5-tetrahydrodipicolinate + NADH + H+ (R04198, EC 1.17.1.8). Catalysed by 4-hydroxy-tetrahydrodipicolinate reductase: dapB (NQ543_11945). Alternatively: 2,3,4,5-Tetrahydrodipicolinate + NADP+ + H2O <=> (2S,4S)-4-Hydroxy-2,3,4,5-tetrahydrodipicolinate + NADPH + H+ (R04199, EC 1.17.1.8). Catalysed by 4-hydroxy-tetrahydrodipicolinate reductase: dapB.
Step 5: 2,3,4,5-Tetrahydrodipicolinate <=> LL-2,6-Diaminoheptanedioate. LL-2,6-Diaminoheptanedioate + 2-Oxoglutarate <=> 2,3,4,5-Tetrahydrodipicolinate + L-Glutamate + H2O (R07613, EC 2.6.1.83). Catalysed by LL-diaminopimelate aminotransferase: NQ543_02640.
Step 6: LL-2,6-Diaminoheptanedioate <=> meso-2,6-Diaminoheptanedioate (R02735, EC 5.1.1.7). Catalysed by diaminopimelate epimerase: dapF (NQ543_03575).
Step 7: meso-2,6-Diaminoheptanedioate <=> L-Lysine. meso-2,6-Diaminoheptanedioate <=> L-Lysine + CO2 (R00451, EC 4.1.1.20). Catalysed by diaminopimelate decarboxylase: lysA (NQ543_11940).

Tryptophan biosynthesis, chorismate => tryptophan (module M00023, complete in this genome):
Step 1: Chorismate <=> Anthranilate. Chorismate + Ammonia <=> Anthranilate + Pyruvate + H2O (R00985, EC 4.1.3.27). Catalysed by anthranilate synthase component I: NQ543_08825; anthranilate synthase component II: NQ543_08830. Alternatively: Chorismate + L-Glutamine <=> Anthranilate + Pyruvate + L-Glutamate (R00986, EC 4.1.3.27). Catalysed by anthranilate synthase component I: NQ543_08825; anthranilate synthase component II: NQ543_08830.
Step 2: Anthranilate <=> N-(5-Phospho-D-ribosyl)anthranilate. N-(5-Phospho-D-ribosyl)anthranilate + Diphosphate <=> Anthranilate + 5-Phospho-alpha-D-ribose 1-diphosphate (R01073, EC 2.4.2.18). Catalysed by anthranilate phosphoribosyltransferase: trpD (NQ543_08835).
Step 3: N-(5-Phospho-D-ribosyl)anthranilate <=> 1-(2-Carboxyphenylamino)-1-deoxy-D-ribulose 5-phosphate (R03509, EC 5.3.1.24). Catalysed by phosphoribosylanthranilate isomerase: NQ543_08845.
Step 4: 1-(2-Carboxyphenylamino)-1-deoxy-D-ribulose 5-phosphate <=> Indoleglycerol phosphate. 1-(2-Carboxyphenylamino)-1-deoxy-D-ribulose 5-phosphate <=> Indoleglycerol phosphate + CO2 + H2O (R03508, EC 4.1.1.48). Catalysed by indole-3-glycerol phosphate synthase: trpC (NQ543_03875), trpC (NQ543_08840).
Step 5: Indoleglycerol phosphate <=> L-Tryptophan. L-Serine + Indoleglycerol phosphate <=> L-Tryptophan + D-Glyceraldehyde 3-phosphate + H2O (R02722, EC 4.2.1.20). Catalysed by tryptophan synthase alpha chain: trpA (NQ543_08855); tryptophan synthase beta chain: trpB (NQ543_08850).

Threonine biosynthesis, aspartate => homoserine => threonine (module M00018, complete in this genome):
Step 1: L-Aspartate <=> 4-Phospho-L-aspartate. Reaction R00480 (NQ543_09240, NQ543_10610), as in step 1 of module M00527.
Step 2: 4-Phospho-L-aspartate <=> L-Aspartate 4-semialdehyde. Reaction R02291 (NQ543_10615), as in step 2 of module M00527.
Step 3: L-Aspartate 4-semialdehyde <=> L-Homoserine. L-Homoserine + NAD+ <=> L-Aspartate 4-semialdehyde + NADH + H+ (R01773, EC 1.1.1.3). Catalysed by homoserine dehydrogenase: NQ543_10605. Alternatively: L-Homoserine + NADP+ <=> L-Aspartate 4-semialdehyde + NADPH + H+ (R01775, EC 1.1.1.3). Catalysed by homoserine dehydrogenase: NQ543_10605.
Step 4: L-Homoserine <=> O-Phospho-L-homoserine. ATP + L-Homoserine <=> ADP + O-Phospho-L-homoserine (R01771, EC 2.7.1.39). Catalysed by homoserine kinase: thrB (NQ543_10595).
Step 5: O-Phospho-L-homoserine <=> L-Threonine. O-Phospho-L-homoserine + H2O <=> L-Threonine + Orthophosphate (R01466, EC 4.2.3.1). Catalysed by threonine synthase: thrC (NQ543_10600).

Leucine biosynthesis, 2-oxoisovalerate => 2-oxoisocaproate (module M00432, complete in this genome):
Step 1: 3-Methyl-2-oxobutanoic acid + Acetyl-CoA <=> alpha-Isopropylmalate. alpha-Isopropylmalate + CoA <=> Acetyl-CoA + 3-Methyl-2-oxobutanoic acid + H2O (R01213, EC 2.3.3.13). Catalysed by 2-isopropylmalate synthase: leuA (NQ543_11635).
Step 2: alpha-Isopropylmalate <=> (2R,3S)-3-Isopropylmalate. alpha-Isopropylmalate <=> 2-Isopropylmaleate + H2O (R03968, EC 4.2.1.33). Catalysed by 3-isopropylmalate/(R)-2-methylmalate dehydratase large subunit: leuC (NQ543_11620); 3-isopropylmalate/(R)-2-methylmalate dehydratase small subunit: leuD (NQ543_11615). Then: (2R,3S)-3-Isopropylmalate <=> 2-Isopropylmaleate + H2O (R04001, EC 4.2.1.33). Catalysed by 3-isopropylmalate/(R)-2-methylmalate dehydratase large subunit: leuC; 3-isopropylmalate/(R)-2-methylmalate dehydratase small subunit: leuD.
Step 3: (2R,3S)-3-Isopropylmalate => 4-Methyl-2-oxopentanoate. (2R,3S)-3-Isopropylmalate + NAD+ <=> (2S)-2-Isopropyl-3-oxosuccinate + NADH + H+ (R04426, EC 1.1.1.85). Catalysed by 3-isopropylmalate dehydrogenase: leuB (NQ543_11610). Then: 4-Methyl-2-oxopentanoate + CO2 <=> (2S)-2-Isopropyl-3-oxosuccinate (R01652). Non-enzymatic.

dTDP-L-Rha biosynthesis, Glc-1P => dTDP-L-Rha (module M00793, complete in this genome):
Step 1: D-Glucose 1-phosphate <=> dTDP-glucose. dTTP + D-Glucose 1-phosphate <=> Diphosphate + dTDP-glucose (R02328, EC 2.7.7.24). Catalysed by glucose-1-phosphate thymidylyltransferase: rfbA (NQ543_00165).
Step 2: dTDP-glucose <=> dTDP-4-oxo-6-deoxy-D-glucose. dTDP-glucose <=> dTDP-4-oxo-6-deoxy-D-glucose + H2O (R06513, EC 4.2.1.46). Catalysed by dTDP-glucose 4,6-dehydratase: rfbB (NQ543_00175).
Step 3: dTDP-4-oxo-6-deoxy-D-glucose <=> dTDP-4-dehydro-beta-L-rhamnose (R06514, EC 5.1.3.13). Catalysed by dTDP-4-dehydrorhamnose 3,5-epimerase: rfbC (NQ543_00170).
Step 4: dTDP-4-dehydro-beta-L-rhamnose <=> dTDP-L-rhamnose. dTDP-L-rhamnose + NADP+ <=> dTDP-4-dehydro-beta-L-rhamnose + NADPH + H+ (R02777, EC 1.1.1.133). Catalysed by dTDP-4-dehydrorhamnose reductase: rfbD (NQ543_00275).

Cysteine biosynthesis, serine => cysteine (module M00021, complete in this genome):
Step 1: L-Serine <=> O-Acetyl-L-serine. L-Serine + Acetyl-CoA <=> O-Acetyl-L-serine + CoA (R00586, EC 2.3.1.30). Catalysed by serine O-acetyltransferase: cysE (NQ543_01915).
Step 2: O-Acetyl-L-serine + Hydrogen sulfide <=> L-Cysteine. O-Acetyl-L-serine + Hydrogen sulfide <=> L-Cysteine + Acetate (R00897, EC 2.5.1.47). Catalysed by cysteine synthase: cysK (NQ543_02910).

C5 isoprenoid biosynthesis, non-mevalonate pathway (module M00096, partly present):
Step 1: D-Glyceraldehyde 3-phosphate + Pyruvate <=> 1-Deoxy-D-xylulose 5-phosphate. Pyruvate + D-Glyceraldehyde 3-phosphate <=> 1-Deoxy-D-xylulose 5-phosphate + CO2 (R05636, EC 2.2.1.7). Catalysed by 1-deoxy-D-xylulose-5-phosphate synthase: dxs (NQ543_05845).
Step 2: 1-Deoxy-D-xylulose 5-phosphate <=> 2-C-Methyl-D-erythritol 4-phosphate. 2-C-Methyl-D-erythritol 4-phosphate + NADP+ <=> 1-Deoxy-D-xylulose 5-phosphate + NADPH + H+ (R05688, EC 1.1.1.267). Catalysed by 1-deoxy-D-xylulose-5-phosphate reductoisomerase: NQ543_06150.
Step 3: 2-C-Methyl-D-erythritol 4-phosphate <=> 4-(Cytidine 5'-diphospho)-2-C-methyl-D-erythritol. 2-C-Methyl-D-erythritol 4-phosphate + CTP <=> 4-(Cytidine 5'-diphospho)-2-C-methyl-D-erythritol + Diphosphate (R05633, EC 2.7.7.60). Catalysed by 2-C-methyl-D-erythritol 4-phosphate cytidylyltransferase: ispD (NQ543_11895).
Step 4: 4-(Cytidine 5'-diphospho)-2-C-methyl-D-erythritol <=> 2-Phospho-4-(cytidine 5'-diphospho)-2-C-methyl-D-erythritol. 4-(Cytidine 5'-diphospho)-2-C-methyl-D-erythritol + ATP <=> 2-Phospho-4-(cytidine 5'-diphospho)-2-C-methyl-D-erythritol + ADP (R05634, EC 2.7.1.148). Catalysed by 4-diphosphocytidyl-2-C-methyl-D-erythritol kinase: ispE (NQ543_00660).
Step 5: 2-Phospho-4-(cytidine 5'-diphospho)-2-C-methyl-D-erythritol <=> 2-C-Methyl-D-erythritol 2,4-cyclodiphosphate. 2-Phospho-4-(cytidine 5'-diphospho)-2-C-methyl-D-erythritol <=> 2-C-Methyl-D-erythritol 2,4-cyclodiphosphate + CMP (R05637, EC 4.6.1.12). Catalysed by 2-C-methyl-D-erythritol 2,4-cyclodiphosphate synthase: ispF (NQ543_10865).
Step 6: 2-C-Methyl-D-erythritol 2,4-cyclodiphosphate <=> 1-Hydroxy-2-methyl-2-butenyl 4-diphosphate. 2-C-Methyl-D-erythritol 2,4-cyclodiphosphate + 2 Reduced ferredoxin <=> 1-Hydroxy-2-methyl-2-butenyl 4-diphosphate + H2O + 2 Oxidized ferredoxin (R08689, EC 1.17.7.1). Catalysed by (E)-4-hydroxy-3-methylbut-2-enyl-diphosphate synthase: ispG (NQ543_03695). Alternatively: 1-Hydroxy-2-methyl-2-butenyl 4-diphosphate + H2O + Oxidized flavodoxin <=> 2-C-Methyl-D-erythritol 2,4-cyclodiphosphate + Reduced flavodoxin (R10859, EC 1.17.7.3). Catalysed by (E)-4-hydroxy-3-methylbut-2-enyl-diphosphate synthase: ispG.
Step 7: 1-Hydroxy-2-methyl-2-butenyl 4-diphosphate <=> Isopentenyl diphosphate. 1-Hydroxy-2-methyl-2-butenyl 4-diphosphate + 2 Reduced ferredoxin + 2 H+ <=> Isopentenyl diphosphate + 2 Oxidized ferredoxin + H2O (R05884, EC 1.17.7.4). Catalysed by 4-hydroxy-3-methylbut-2-en-1-yl diphosphate reductase: NQ543_03670.
Step 8: Isopentenyl diphosphate <=> Dimethylallyl diphosphate. Reaction R01123. No gene is listed for this step.

Shikimate pathway, phosphoenolpyruvate + erythrose-4P => chorismate (module M00022, partly present):
Step 1: Phosphoenolpyruvate + D-Erythrose 4-phosphate <=> 2-Dehydro-3-deoxy-D-arabino-heptonate 7-phosphate. Phosphoenolpyruvate + D-Erythrose 4-phosphate + H2O <=> 2-Dehydro-3-deoxy-D-arabino-heptonate 7-phosphate + Orthophosphate (R01826, EC 2.5.1.54). Catalysed by 3-deoxy-7-phosphoheptulonate synthase: aroF (NQ543_02375), aroF (NQ543_03330).
Step 2: 2-Dehydro-3-deoxy-D-arabino-heptonate 7-phosphate <=> 3-Dehydroquinate. 2-Dehydro-3-deoxy-D-arabino-heptonate 7-phosphate <=> 3-Dehydroquinate + Orthophosphate (R03083, EC 4.2.3.4). Catalysed by 3-dehydroquinate synthase: aroB (NQ543_03335).
Step 3: 3-Dehydroquinate <=> 3-Dehydroshikimate. 3-Dehydroquinate <=> 3-Dehydroshikimate + H2O (R03084, EC 4.2.1.10). Catalysed by 3-dehydroquinate dehydratase I: aroD (NQ543_10215).
Step 4: 3-Dehydroshikimate <=> Shikimate. Reaction R02413. No gene is listed for this step.
Step 5: Shikimate <=> Shikimate 3-phosphate. ATP + Shikimate <=> ADP + Shikimate 3-phosphate (R02412, EC 2.7.1.71). Catalysed by shikimate kinase: NQ543_03355.
Step 6: Shikimate 3-phosphate <=> 5-O-(1-Carboxyvinyl)-3-phosphoshikimate. Phosphoenolpyruvate + Shikimate 3-phosphate <=> Orthophosphate + 5-O-(1-Carboxyvinyl)-3-phosphoshikimate (R03460, EC 2.5.1.19). Catalysed by 3-phosphoshikimate 1-carboxyvinyltransferase: aroA (NQ543_03340).
Step 7: 5-O-(1-Carboxyvinyl)-3-phosphoshikimate <=> Chorismate. 5-O-(1-Carboxyvinyl)-3-phosphoshikimate <=> Chorismate + Orthophosphate (R01714, EC 4.2.3.5). Catalysed by chorismate synthase: aroC (NQ543_03345).

Ornithine-ammonia cycle (module M00978, partly present):
Step 1: Ammonia <=> L-Glutamine. ATP + L-Glutamate + Ammonia <=> ADP + Orthophosphate + L-Glutamine (R00253, EC 6.3.1.2). Catalysed by glutamine synthetase: NQ543_01060, NQ543_05200, NQ543_09935.
Step 2: L-Glutamine <=> Carbamoyl phosphate. 2 ATP + L-Glutamine + HCO3- + H2O <=> 2 ADP + Orthophosphate + L-Glutamate + Carbamoyl phosphate (R00575, EC 6.3.5.5). Catalysed by carbamoyl-phosphate synthase large subunit: carB (NQ543_05225), carB (NQ543_10820); carbamoyl-phosphate synthase small subunit: carA (NQ543_05220).
Step 3: Carbamoyl phosphate <=> L-Citrulline. Carbamoyl phosphate + L-Ornithine <=> Orthophosphate + L-Citrulline (R01398, EC 2.1.3.3). Catalysed by ornithine carbamoyltransferase: argF (NQ543_09485).
Step 4: L-Citrulline <=> N-(L-Arginino)succinate. ATP + L-Citrulline + L-Aspartate <=> AMP + Diphosphate + N-(L-Arginino)succinate (R01954, EC 6.3.4.5). Catalysed by argininosuccinate synthase: NQ543_09450.
Step 5: N-(L-Arginino)succinate <=> L-Arginine. N-(L-Arginino)succinate <=> Fumarate + L-Arginine (R01086, EC 4.3.2.1). Catalysed by argininosuccinate lyase: argH (NQ543_09455).
Step 6: L-Arginine <=> CO2 + Ammonia. Reaction R13308. No gene is listed for this step.

C10-C20 isoprenoid biosynthesis, bacteria (module M00364, partly present):
Step 1: Dimethylallyl diphosphate + Isopentenyl diphosphate <=> Geranyl diphosphate. Dimethylallyl diphosphate + Isopentenyl diphosphate <=> Diphosphate + Geranyl diphosphate (R01658, EC 2.5.1.1). Catalysed by geranylgeranyl diphosphate synthase, type II: NQ543_05840.
Step 2: Geranyl diphosphate + Isopentenyl diphosphate <=> trans,trans-Farnesyl diphosphate. Geranyl diphosphate + Isopentenyl diphosphate <=> Diphosphate + trans,trans-Farnesyl diphosphate (R02003, EC 2.5.1.10). Catalysed by geranylgeranyl diphosphate synthase, type II: NQ543_05840.
Step 3: trans,trans-Farnesyl diphosphate + Isopentenyl diphosphate <=> Geranylgeranyl diphosphate. trans,trans-Farnesyl diphosphate + Isopentenyl diphosphate <=> Diphosphate + Geranylgeranyl diphosphate (R02061, EC 2.5.1.29). Catalysed by geranylgeranyl diphosphate synthase, type II: NQ543_05840.

Trehalose biosynthesis, D-glucose-1P => trehalose (module M00565, partly present):
Step 1: D-Glucose 1-phosphate <=> ADP-glucose. ATP + D-Glucose 1-phosphate <=> Diphosphate + ADP-glucose (R00948, EC 2.7.7.27). Catalysed by glucose-1-phosphate adenylyltransferase: glgD (NQ543_10975), NQ543_10980.
Step 2: ADP-glucose <=> Amylose. ADP-glucose + Amylose <=> ADP + Amylose (R02421, EC 2.4.1.21). Catalysed by starch synthase: glgA (NQ543_10970).
Step 3: Amylose <=> Starch (R02110, EC 2.4.1.18). Catalysed by 1,4-alpha-glucan branching enzyme: glgB (NQ543_09060).
Step 4: Starch <=> Maltodextrin. Reaction R11261. No gene is listed for this step.
Step 5: Maltodextrin <=> 1-alpha-D-[(1->4)-alpha-D-Glucosyl](n-1)-alpha-D-glucopyranoside. Reaction R01824. No gene is listed for this step.
Step 6: 1-alpha-D-[(1->4)-alpha-D-Glucosyl](n-1)-alpha-D-glucopyranoside <=> alpha,alpha-Trehalose. Reaction R11256. No gene is listed for this step.

Further reactions:
- L-Glutamate <=> L-Glutamyl-tRNA(Glu). tRNA(Glu) + L-Glutamate + ATP <=> L-Glutamyl-tRNA(Glu) + Diphosphate + AMP (R05578, EC 6.1.1.17). Catalysed by glutamyl-tRNA synthetase: gltX (NQ543_05385).
- 2-Phosphoglycolate <=> Glycolate. 2-Phosphoglycolate + H2O <=> Glycolate + Orthophosphate (R01334, EC 3.1.3.18). Catalysed by phosphoglycolate phosphatase: NQ543_01370, NQ543_04245.
- Glyoxylate + L-Glutamate <=> 2-Oxoglutarate + Glycine. Glycine + 2-Oxoglutarate <=> Glyoxylate + L-Glutamate (R00372, EC 2.6.1.-). Catalysed by 2-aminoadipate transaminase: NQ543_09360.
- Glycine <=> L-Serine. 5,10-Methylenetetrahydrofolate + Glycine + H2O <=> Tetrahydrofolate + L-Serine (R00945, EC 2.1.2.1). Catalysed by glycine hydroxymethyltransferase: NQ543_00345.
- Riboflavin <=> FMN. ATP + Riboflavin <=> ADP + FMN (R00549, EC 2.7.1.26). Catalysed by riboflavin kinase / FMN adenylyltransferase: ribF (NQ543_07805).
- FMN <=> FAD. ATP + FMN <=> Diphosphate + FAD (R00161, EC 2.7.7.2). Catalysed by riboflavin kinase / FMN adenylyltransferase: ribF.
- D-Fructose 6-phosphate <=> D-Mannose 6-phosphate. D-Mannose 6-phosphate <=> D-Fructose 6-phosphate (R00772, EC 5.3.1.8). Catalysed by mannose-6-phosphate isomerase: NQ543_11810.
- Anthraniloyl-CoA <=> 2-Methylquinolin-4-ol. Anthraniloyl-CoA + 2 Malonyl-CoA <=> 2-Methylquinolin-4-ol + 3 CO2 + 3 CoA (R12049, EC 2.3.1.-). Catalysed by acyl carrier protein: acpP (NQ543_01250).
- Indoleglycerol phosphate <=> Indole. Indoleglycerol phosphate <=> Indole + D-Glyceraldehyde 3-phosphate (R02340, EC 4.2.1.20). Catalysed by tryptophan synthase alpha chain: trpA; tryptophan synthase beta chain: trpB.
- L-Methionine <=> S-Adenosyl-L-methionine. Orthophosphate + Diphosphate + S-Adenosyl-L-methionine <=> ATP + L-Methionine + H2O (R00177, EC 2.5.1.6). Catalysed by S-adenosylmethionine synthetase: metK (NQ543_08475).
- Acetyl-CoA + Oxaloacetate <=> Citrate. Citrate + CoA <=> Acetyl-CoA + H2O + Oxaloacetate (R00351, EC 2.3.3.5). Catalysed by 2-methylcitrate synthase: NQ543_05450.
- Chorismate <=> Prephenate (R01715, EC 5.4.99.5). Catalysed by chorismate mutase / prephenate dehydratase: pheA (NQ543_03350).
- Prephenate <=> Phenylpyruvate. Prephenate <=> Phenylpyruvate + H2O + CO2 (R01373, EC 4.2.1.51). Catalysed by chorismate mutase / prephenate dehydratase: pheA.
- Phenylpyruvate <=> L-Phenylalanine. L-Phenylalanine + 2-Oxoglutarate <=> Phenylpyruvate + L-Glutamate (R00694, EC 2.6.1.9). Catalysed by histidinol-phosphate aminotransferase: hisC.
- L-Arogenate <=> L-Phenylalanine. L-Arogenate <=> L-Phenylalanine + H2O + CO2 (R00691, EC 4.2.1.51). Catalysed by chorismate mutase / prephenate dehydratase: pheA.
- trans,trans-Farnesyl diphosphate <=> di-trans,poly-cis-Undecaprenyl diphosphate. trans,trans-Farnesyl diphosphate + 8 Isopentenyl diphosphate <=> di-trans,poly-cis-Undecaprenyl diphosphate + 8 Diphosphate (R06447, EC 2.5.1.31). Catalysed by undecaprenyl diphosphate synthase: NQ543_06160.
